1896969.0 (lanl/friendlyNets): Glycine, serine and threonine metabolism
Organism: Alistipes sp. 56_sp_Nov_56_25
17 reactions and 18 genes.
The model file names no subsystems; reactions are grouped by the subsystem or pathway that their identifiers have in BiGG, VMH, KEGG or MetaCyc, so a group may be only a fragment of its pathway.

reaction | equation | compartment | EC | gene rule | PMID
rxn00337_c0: ATP:L-aspartate 4-phosphotransferase | ATP + L-Aspartate ⇌ 4-Phospho-L-aspartate + ADP | cytosol | 2.7.2.4 | OKY83037.1 | -
rxn01643_c0: L-Aspartate-4-semialdehyde:NADP+ oxidoreductase (phosphorylating) | NADPH + H+ + 4-Phospho-L-aspartate → NADP + Phosphate + L-Aspartate4-semialdehyde | cytosol | 1.2.1.11 | OKY83045.1 | -
rxn01301_c0: L-Homoserine:NAD+ oxidoreductase | L-Homoserine + NAD ⇌ NADH + H+ + L-Aspartate4-semialdehyde | cytosol | 1.1.1.3 | OKY83125.1 | -
rxn01302_c0: L-Homoserine:NADP+ oxidoreductase | NADP + L-Homoserine ⇌ NADPH + H+ + L-Aspartate4-semialdehyde | cytosol | 1.1.1.3 | OKY83125.1 | -
rxn01300_c0: ATP:L-homoserine O-phosphotransferase | ATP + L-Homoserine → O-Phospho-L-homoserine + ADP + H+ | cytosol | 2.7.1.39 | OKY87504.1 | -
rxn01069_c0: O-phospho-L-homoserine phosphate-lyase (adding water;L-threonine-forming) | H2O + O-Phospho-L-homoserine → Phosphate + L-Threonine | cytosol | 4.2.3.1, 4.2.99.2 | OKY87503.1 | -
rxn01068_c0: L-Threonine:NAD+ oxidoreductase | NAD + L-Threonine ⇌ L-2-Amino-acetoacetate + NADH + H+ | cytosol | 1.1.1.103 | OKY87206.1 | -
rxn00420_c0: O-phospho-L-serine phosphohydrolase | phosphoserine + H2O → Phosphate + L-Serine | cytosol | 3.1.3.3 | OKY87851.1 | -
rxn00165_c0: L-serine ammonia-lyase | L-Serine → Pyruvate + NH3 | cytosol | 4.2.1.13, 4.3.1.17, 4.3.1.19 | OKY87438.1 and OKY87438.1 | -
rxn00692_c0: 5,10-Methylenetetrahydrofolate:glycine hydroxymethyltransferase | H2O + Glycine + 5-10-Methylenetetrahydrofolate ⇌ Tetrahydrofolate + L-Serine | cytosol | 2.1.2.1 | OKY84003.1 | -
rxn06600_c0: S-aminomethyldihydrolipoylprotein:(6S)-tetrahydrofolate aminomethyltransferase (ammonia-forming) | Tetrahydrofolate + S-Aminomethyldihydrolipoylprotein → NH3 + 5-10-Methylenetetrahydrofolate + Dihydrolipolprotein | cytosol | 2.1.2.10 | OKY83032.1 and OKY87565.1 | -
rxn06493_c0: dihydrolipoylprotein:NAD+ oxidoreductase | Dihydrolipolprotein + NAD ⇌ Lipoylprotein + NADH + H+ | cytosol | 1.8.1.4 | OKY83157.1 | -
rxn06377_c0: glycine:lipoylprotein oxidoreductase (decarboxylating and acceptor-aminomethylating) | Glycine + H+ + Lipoylprotein → S-Aminomethyldihydrolipoylprotein + CO2 | cytosol | 1.4.4.2 | OKY86496.1 | -
rxn01101_c0: 3-Phospho-D-glycerate:NAD+ 2-oxidoreductase | NAD + 3-Phosphoglycerate ⇌ 3-Phosphonooxypyruvate + NADH + H+ | cytosol | 1.1.1.95 | OKY83427.1 or OKY83165.1 | -
rxn02914_c0: 3-Phosphoserine:2-oxoglutarate aminotransferase | 2-Oxoglutarate + phosphoserine ⇌ L-Glutamate + 3-Phosphonooxypyruvate | cytosol | 2.6.1.52 | OKY83146.1 | -
rxn00274_c0: Acetyl-CoA:glycine C-acetyltransferase | Acetyl-CoA + Glycine → CoA + L-2-Amino-acetoacetate | cytosol | 2.3.1.29 | OKY83654.1 or OKY85446.1 | -
rxn00599_c0: Succinyl-CoA:glycine C-succinyl-transferase(decarboxylating) | Glycine + H+ + Succinyl-CoA → CoA + CO2 + 5-Aminolevulinate | cytosol | 2.3.1.37 | - | -